AGORA2 Bacteroides ovatus SD CC 2a: Fatty acid oxidation
Organism: Bacteroides ovatus SD CC 2a
3 reactions and 8 genes.

- Acetyl-CoA + ATP + Bicarbonate => ADP + H+ + Malonyl-CoA + phosphate in the cytosol. Acetyl Coenzyme A Carboxylase (EC 6.4.1.2), encoded by (702444.3.peg.2434 and 702444.3.peg.3725) or 702444.3.peg.4535.
- acyl carrier protein + Malonyl-CoA <=> CoA + Malonyl-[acyl-carrier protein] in the cytosol. Malonyl Coenzyme A-Acp Transacylase (EC 2.3.1.85), encoded by 702444.3.peg.4040.
- acyl carrier protein + Acetyl-CoA <=> Acetyl-ACP + CoA in the cytosol. Acetyl Coenzyme A Acp Transacylase (EC 2.3.1.38), encoded by (702444.3.peg.1135 and 702444.3.peg.1144 and 702444.3.peg.3158) or (702444.3.peg.2824 and 702444.3.peg.3158).

Genes: 702444.3.peg.2434, 702444.3.peg.3725, 702444.3.peg.4535, 702444.3.peg.1135, 702444.3.peg.1144, 702444.3.peg.3158, 702444.3.peg.2824, 702444.3.peg.4040